AGORA2 Acinetobacter baumannii OIFC087: Pyrimidine catabolism
Organism: Acinetobacter baumannii OIFC087
8 reactions and 5 genes.

1. DUTP Diphosphatase (DUTPDP), EC 3.6.1.-, 3.6.1.23, 3.6.1.9
   dUTP + H2O -> dUMP + H+ + Diphosphate  (cytosol)
   Genes: ACIN5087_RS14825
   Rhea 10251; KEGG R02100; MetaNetX MNXR97822

2. 5-Nucleotidase (dUMP) (NTD1), EC 3.1.3.5, 3.1.3.89
   dUMP + H2O -> Deoxyuridine + phosphate  (cytosol)
   Genes: ACIN5087_RS05685 or (ACIN5087_RS05305 or ACIN5087_RS06490)
   Rhea 29358; KEGG R02102; MetaNetX MNXR102028

3. 5-Nucleotidase (dCMP) (NTD3), EC 3.1.3.5, 3.1.3.89
   dCMP + H2O -> Deoxycytidine + phosphate  (cytosol)
   Genes: ACIN5087_RS05685
   Rhea 29366; KEGG R01664; MetaNetX MNXR102033

4. 5-Nucleotidase (CMP) (NTD4), EC 3.1.3.5, 3.1.3.91
   CMP + H2O -> Cytidine + phosphate  (cytosol)
   Genes: ACIN5087_RS05685
   Rhea 29370; KEGG R00511; MetaNetX MNXR102034

5. pyrimidine nucleoside phosphorylase cytosine (PYNP1r), EC 2.4.2.2
   cytosine + alpha-D-Ribose 1-phosphate <-> Cytidine + phosphate  (cytosol)
   MetaNetX MNXR4547

6. 5-Nucleotidase (dTMP) (NTD5), EC 3.1.3.35, 3.1.3.5, 3.1.3.89
   dTMP + H2O -> phosphate + Thymidine  (cytosol)
   Genes: ACIN5087_RS05685
   Rhea 11083; KEGG R01569; MetaNetX MNXR102035

7. P1,P4-Bis(5-nucleosyl)-tetraphosphate nucleotidohydrolase (UP4GH), EC 3.6.1.17
   H2O + P1,P4-Bis(5-uridyl) tetraphosphate; UppppU <-> 2 H+ + UMP + UTP  (cytosol)
   Genes: ACIN5087_RS06110
   MetaNetX MNXR73713

8. 5-Nucleotidase (UMP) (NTD2), EC 3.1.3.5
   H2O + UMP -> phosphate + Uridine  (cytosol)
   Genes: ACIN5087_RS05685
   Rhea 29362; KEGG R00963; MetaNetX MNXR102032